# Cardiolipin Biosynthesis CL(i-15:0/i-15:0/i-18:0/18:2(9Z,11Z)) (PW539827)

Organism: Mus musculus
Category: Metabolic
Propagated by homology from PW451970

## Description
Cardiolipin (CL) is an important component of the inner mitochondrial membrane where it constitutes about 20% of the total lipid composition. It is essential for the optimal function of numerous enzymes that are involved in mitochondrial energy metabolism (Wikipedia). Cardiolipin biosynthesis occurs mainly in the mitochondria, but there also exists an alternative synthesis route for CDP-diacylglycerol that takes place in the endoplasmic reticulum. This second route may supplement this pathway. All membrane-localized enzymes are coloured dark green in the image. First, dihydroxyacetone phosphate (or glycerone phosphate) from glycolysis is used by the cytosolic enzyme glycerol-3-phosphate dehydrogenase [NAD(+)] to synthesize sn-glycerol 3-phosphate. Second, the mitochondrial outer membrane enzyme glycerol-3-phosphate acyltransferase esterifies an acyl-group to the sn-1 position of sn-glycerol 3-phosphate to form 1-acyl-sn-glycerol 3-phosphate (lysophosphatidic acid or LPA). Third, the enzyme 1-acyl-sn-glycerol-3-phosphate acyltransferase converts LPA into phosphatidic acid (PA or 1,2-diacyl-sn-glycerol 3-phosphate) by esterifying an acyl-group to the sn-2 position of the glycerol backbone. PA is then transferred to the inner mitochondrial membrane to continue cardiolipin synthesis. Fourth, magnesium-dependent phosphatidate cytidylyltransferase catalyzes the conversion of PA into CDP-diacylglycerol. Fifth, CDP-diacylglycerol--glycerol-3-phosphate 3-phosphatidyltransferase synthesizes phosphatidylglycerophosphate (PGP). Sixth, phosphatidylglycerophosphatase and protein-tyrosine phosphatase dephosphorylates PGP to form phosphatidylglycerol (PG). Last, cardiolipin synthase catalyzes the synthesis of cardiolipin by transferring a phosphatidyl group from a second CDP-diacylglycerol to PG. It requires a divalent metal cation cofactor.

## Reactions among these elements
1. Dihydroxyacetone phosphate + NADH => Glycerol 3-phosphate + NAD; catalysed by Glycerol-3-phosphate dehydrogenase [NAD(+)], cytoplasmic (Gpd1)
2. Isopentadecanoyl-CoA + Glycerol 3-phosphate => Coenzyme A + LysoPA(i-15:0/0:0); catalysed by Glycerol-3-phosphate acyltransferase

## Proteins
Glycerol-3-phosphate dehydrogenase [NAD(+)], cytoplasmic (Gpd1, P13707); Glycerol-3-phosphate dehydrogenase [NAD(+)], cytoplasmic (Gpd1, Q5DTS5); 1-Acyl-sn-glycerol-3-phosphate acyltransferase epsilon (Agpat5, Q9D1E8); 1-acyl-sn-glycerol-3-phosphate acyltransferase epsilon (Agpat5, Q8CGN6); Phosphatidate cytidylyltransferase 2 (Cds2, Q99L43); Phosphatidate cytidylyltransferase 2 (Cds2, Q6NSU1); CDP-diacylglycerol--glycerol-3-phosphate 3-phosphatidyltransferase, mitochondrial (Pgs1, Q8BHF7); CDP-diacylglycerol--glycerol-3-phosphate 3-phosphatidyltransferase, mitochondrial (Pgs1, Q8R4R7); Phosphatidylglycerophosphatase and protein-tyrosine phosphatase 1 (Ptpmt1, Q66GT5); Phosphatidylglycerophosphatase and protein-tyrosine phosphatase 1 (Ptpmt1, Q9D622); Glycerol-3-phosphate acyltransferase; Cardiolipin synthase

## Genes in the diagram
Gpam, Crls1

## Metabolites
CDP-DG(i-15:0/i-15:0); CDP-DG(i-18:0/18:2(9Z,11Z)); Coenzyme A; Cytidine monophosphate; Cytidine triphosphate; Dihydroxyacetone phosphate; Glycerol 3-phosphate; Hydrogen Ion; Isopentadecanoyl-CoA; LysoPA(i-15:0/0:0); NAD; NADH; PA(i-15:0/i-15:0); PG(16:0/16:0); Phosphate; Pyrophosphate; Water